One subsystem of AAA028A23_SEED_model (joshamilton/Hamilton_acI_2017), a genome-scale metabolic model of an organism or community that the file does not name: 4 reactions and 2 genes.
The model file names no subsystems; reactions are grouped by the subsystem or pathway that their identifiers have in BiGG, VMH, KEGG or MetaCyc, so a group may be only a fragment of its pathway.

reaction | equation | compartment | EC | gene rule | PMID
sn-Glycero-3-phosphoethanolamine glycerophosphohydrolase | H2O + Glycerophosphoethanolamine → Aminoethanol + Glycerol-3-phosphate | cytosol_0 | 3.1.4.2 | AAA028A23_CDS_1457 | -
sn-Glycerol-3-phosphate:NADP+ 2-oxidoreductase | NADP + Glycerol-3-phosphate ⇌ H+ + Glycerone-phosphate + NADPH | cytosol_0 | 1.1.1.261 | AAA028A23_CDS_1247 | -
sn-Glycerol-3-phosphate:NAD+ 2-oxidoreductase | Glycerol-3-phosphate + NAD ⇌ H+ + NADH + Glycerone-phosphate | cytosol_0 | 1.1.1.8 | AAA028A23_CDS_1247 | -
sn-Glycero-3-phosphocholine glycerophosphohydrolase | Glycerophosphocholine + H2O → Glycerol-3-phosphate + Choline | cytosol_0 | 3.1.4.2 | AAA028A23_CDS_1457 | -

Subsystem: Glycerophospholipid metabolism